One subsystem of Clostridium difficile R20291 (csbl/Jenior_CdifficileGENRE_2021), a genome-scale metabolic model of Clostridioides difficile R20291: 3 reactions and 7 genes.
The model file names no subsystems; reactions are grouped by the subsystem or pathway that their identifiers have in BiGG, VMH, KEGG or MetaCyc, so a group may be only a fragment of its pathway.

reaction | equation | compartment | EC | gene rule | PMID
gamma-L-Glutamyl-L-cysteinyl-glycine:spermidine amidase | H2O + Glutathionylspermidine <=> GSH + Spermidine | cytosol | 3.5.1.-, 3.5.1.78 | 645463.3.peg.2914 or 645463.3.peg.3227 or 645463.3.peg.658 or 645463.3.peg.658 | -
Thiosulfate:thiol sulfurtransferase | 2 GSH + H2S2O3 <=> H+ + Sulfite + Oxidized glutathione + H2S | cytosol | 2.8.1.3 | 645463.3.peg.1196 or 645463.3.peg.3032 or 645463.3.peg.3743 | -
5-oxo-L-proline amidohydrolase (ATP-hydrolysing) | 2 H2O + ATP + 5-Oxoproline => ADP + Phosphate + L-Glutamate + H+ | cytosol | 3.5.2.9 | 645463.3.peg.881 | -

Genes: 645463.3.peg.2914, 645463.3.peg.3227, 645463.3.peg.658, 645463.3.peg.881, 645463.3.peg.1196, 645463.3.peg.3032, 645463.3.peg.3743

Subsystem: Glutathione metabolism